One subsystem of iDT1278_n (alexander-alleman/Azotobactervinelandii_metabolicmodel), a genome-scale metabolic model of an organism or community that the file does not name: 10 reactions and 29 genes.
The model file names no subsystems; reactions are grouped by the subsystem or pathway that their identifiers have in BiGG, VMH, KEGG or MetaCyc, so a group may be only a fragment of its pathway.

reaction | equation | compartment | EC | gene rule | PMID
Acetyl-CoA synthetase | Acetate + ATP + CoA -> Acetyl-CoA + Diphosphate + AMP | cytosol | 6.2.1.1 | Avin_10660 or Avin_34530 or Avin_42750 | -
Acetaldehyde dehydrogenase (acetylating) | NAD+ + CoA + Acetaldehyde <-> H+ + Acetyl-CoA + NADH | cytosol | 1.2.1.10 | Avin_08700 or Avin_15120 or Avin_30580 or Avin_42130 | -
Phosphotransacetylase | Acetyl-CoA + Phosphate <-> Acetyl phosphate + CoA | cytosol | 2.3.1.8 | Avin_34550 or Avin_41130 | -
Acetate kinase | Acetate + ATP <-> Acetyl phosphate + ADP | cytosol | 2.7.2.1, 2.7.2.15 | Avin_34560 or Avin_41120 or Avin_39610 or Avin_34560 or Avin_41120 | -
Pyruvate synthase | 2 Flavodoxin semi oxidized + Pyruvate + CoA <-> H+ + 2 Flavodoxin reduced + Acetyl-CoA + CO2 | cytosol | - | (Avin_01710 or Avin_32110 or Avin_45950) and (Avin_20800 or Avin_35820) | -
Succinyl-CoA:acetate CoA transferase | Acetate + Succinyl-CoA <-> Acetyl-CoA + Succinate | cytosol | 2.8.3.18 | Avin_16440 or Avin_16700 or Avin_18740 | -
Alcohol dehydrogenase (ethanol) | NAD+ + Ethanol <-> H+ + Acetaldehyde + NADH | cytosol | 1.1.1.1, 1.1.1.71 | Avin_07960 | -
Oxaloacetate decarboxylase | H+ + Oxaloacetate -> Pyruvate + CO2 | cytosol | 1.1.1.38, 1.1.1.40, 4.1.1.3 | Avin_15720 or Avin_27250 or Avin_34340 | -
D-lactate dehydrogenase | NAD+ + D-Lactate <-> H+ + Pyruvate + NADH | cytosol | 1.1.1.28 | Avin_07010 | -
Formate-hydrogen lyase | H+ + Formate -> Hydrogen + CO2 | cytosol | - | Avin_03810 and Avin_03820 and Avin_03830 and Avin_03840 | - Closed in the default model.

Genes: Avin_08700, Avin_15120, Avin_30580, Avin_42130, Avin_10660, Avin_34530, Avin_42750, Avin_07960, Avin_34550, Avin_41130, Avin_34560, Avin_41120, Avin_39610, Avin_15720, Avin_27250, Avin_34340, Avin_03810, Avin_03820, Avin_03830, Avin_03840, Avin_07010, Avin_01710, Avin_32110, Avin_45950, Avin_20800, Avin_35820, Avin_16440, Avin_16700, Avin_18740

Subsystem: Pyruvate metabolism